One subsystem of EMBL GEMs Lactococcus lactis subsp lactis Il1403 IL1403, a genome-scale metabolic model of Lactococcus lactis subsp lactis Il1403 IL1403: 4 reactions and 4 genes.
The model file names no subsystems; reactions are grouped by the subsystem or pathway that their identifiers have in BiGG, VMH, KEGG or MetaCyc, so a group may be only a fragment of its pathway.

1. Glutamine synthetase, EC 6.3.1.2
   ATP + L-Glutamate + Ammonium → ADP + L-Glutamine + H+ + Phosphate  (cytosol)
   Genes: NP_268357.1

2. Glutamate synthase  NADH2, EC 1.4.1.14
   2-Oxoglutarate + L-Glutamine + H+ + NADH → 2 L-Glutamate + NAD+  (cytosol)
   Genes: NP_267441.1

3. Glutamate Decarboxylase, EC 4.1.1.15
   L-Glutamate + H+ → 4-Aminobutanoate + CO2  (cytosol)
   Genes: NP_267446.1

4. Glutamate synthase (NADPH), EC 1.4.1.13
   2-Oxoglutarate + L-Glutamine + H+ + NADPH → 2 L-Glutamate + NADP+  (cytosol)
   Genes: NP_267441.1 and NP_267442.1

Genes: NP_268357.1, NP_267446.1, NP_267441.1, NP_267442.1

Subsystem: Glutamate metabolism